# Peroxisome - Blattabacterium sp. (Mastotermes darwiniensis)
KEGG pathway bmm04146
Organism: Blattabacterium sp. (Mastotermes darwiniensis) (Prokaryotes > Bacteria > Bacteroidota > Blattabacterium)
Projected from a reference pathway through KEGG orthologs, so not all of it need apply to this organism.
Class: Cellular Processes > Transport and catabolism

Genes
  icd (MADAR_343): isocitrate dehydrogenase (NADP+) [K00031; EC 1.1.1.42]
  sodA (MADAR_324): superoxide dismutase, iron/manganese-dependent [K04564; EC 1.15.1.1]
